Transport reactions in Homo sapiens (part 3 of 9)
Subsystem of model (SysBioChalmers/EnzymeConstrained_humanModels), a genome-scale metabolic model of Homo sapiens. It holds 1826 reactions and 349 genes.

- isocitrate [mitochondria] + PEP [cytosol] <-> isocitrate [cytosol] + PEP [mitochondria]. HMR_6297, encoded by SLC25A1. PMID 14598172.
- H+ [cytosol] + isocitrate [cytosol] + malate [mitochondria] -> H+ [mitochondria] + isocitrate [mitochondria] + malate [cytosol]. HMR_6291, encoded by SLC25A1. PMID 14598172.
- isocitrate [mitochondria] + malate [cytosol] <-> isocitrate [cytosol] + malate [mitochondria]. Mitochondrial Carrier (Mc) Tcdb:2.A.29.7.2, encoded by SLC25A1. PMID 14598172, 16919238, 17173541, 18406340, 8132483.
- H+ [cytosol] + isocitrate [cytosol] + oxalate [mitochondria] -> H+ [mitochondria] + isocitrate [mitochondria] + oxalate [cytosol]. HMR_6292, encoded by SLC25A1. PMID 14598172.
- isocitrate [mitochondria] + oxalate [cytosol] <-> isocitrate [cytosol] + oxalate [mitochondria]. Mitochondrial Carrier (Mc) Tcdb:2.A.29.7.2, encoded by SLC25A1. PMID 14598172, 16919238, 17173541, 18406340, 8132483.
- isocitrate [cytosol] <-> isocitrate [peroxisome]. HMR_6986, no gene assigned.
- AKG [cytosol] + isocitrate [peroxisome] -> AKG [peroxisome] + isocitrate [cytosol]. HMR_0713, encoded by HIF1A. PMID 16919238, 14598172, 18406340, 8132483, 17173541.
- malate [mitochondria] + Pi [cytosol] <-> malate [cytosol] + Pi [mitochondria]. HMR_4865, encoded by SLC25A10. PMID 14598172, 10585886, 4424886, 4441366, 5099217, 8329439.
- malate [cytosol] + sulfate [mitochondria] <-> malate [mitochondria] + sulfate [cytosol]. HMR_4867, encoded by SLC25A10. PMID 14598172, 10585886, 4424886, 4441366, 5099217, 8329439.
- malate [cytosol] + sulfite [mitochondria] <-> malate [mitochondria] + sulfite [cytosol]. HMR_4868, encoded by SLC25A10. PMID 14598172, 10585886, 4424886, 4441366, 5099217, 8329439.
- malate [cytosol] + thiosulfate [mitochondria] <-> malate [mitochondria] + thiosulfate [cytosol]. HMR_6522, encoded by SLC25A10.
- 2 ferricytochrome C [mitochondria] + H2O [cytosol] + sulfite [cytosol] -> 2 ferrocytochrome C [mitochondria] + 2 H+ [cytosol] + sulfate [cytosol]. HMR_4184 (EC 1.8.2.1), encoded by SUOX. PMID 17459792.
- malonate [cytosol] + sulfate [mitochondria] <-> malonate [mitochondria] + sulfate [cytosol]. HMR_4871, encoded by SLC25A10. PMID 14598172, 10585886, 4424886, 4441366, 5099217, 8329439.
- malonate [mitochondria] + Pi [cytosol] <-> malonate [cytosol] + Pi [mitochondria]. HMR_4870, encoded by SLC25A10. PMID 14598172, 10585886, 4424886, 4441366, 5099217, 8329439.
- malonate [cytosol] + sulfite [mitochondria] <-> malonate [mitochondria] + sulfite [cytosol]. HMR_4872, encoded by SLC25A10. PMID 14598172, 10585886, 4424886, 4441366, 5099217, 8329439.
- sulfate [cytosol] + quinolinate [extracellular] <-> quinolinate [cytosol] + sulfate [extracellular]. Transport of Quinolinic Acid, encoded by SLC22A6.
- 2 H+ [extracellular] + sulfate [extracellular] -> 2 H+ [cytosol] + sulfate [cytosol]. HMR_9590, encoded by SLC26A1 or SLC26A2.
- ATP [cytosol] + GSH [cytosol] + H2O [cytosol] -> ADP [cytosol] + GSH [extracellular] + Pi [cytosol]. HMR_5442, encoded by ABCC5.
- GSH [cytosol] + Pi [mitochondria] <-> GSH [mitochondria] + Pi [cytosol]. HMR_4940, encoded by SLC25A10. PMID 15845418, 16600197, 9639574.
- ATP [cytosol] + GSH [cytosol] + H2O [cytosol] -> ADP [cytosol] + GSH [extracellular] + H+ [cytosol] + Pi [cytosol]. ATP-Binding Cassette (ABC) Tcdb:3.A.1.208.15 (EC 2.3.1.86), encoded by ABCC5. PMID 16858612.
- (R)-3-hydroxybutanoate [cytosol] + H+ [cytosol] -> (R)-3-hydroxybutanoate [mitochondria] + H+ [mitochondria]. HMR_5016, encoded by SLC16A1. PMID 12739169, 18305372.
- 2-hydroxybutyrate [extracellular] + H+ [extracellular] -> 2-hydroxybutyrate [cytosol] + H+ [cytosol]. HMR_8075, encoded by SLC16A7 or SLC16A3 or SLC16A1.
- HCO3- [cytosol] + Na+ [cytosol] -> HCO3- [extracellular] + Na+ [extracellular]. HMR_5432, encoded by SLC4A7.
- HCO3- [cytosol] + 2 Na+ [cytosol] -> HCO3- [extracellular] + 2 Na+ [extracellular]. HMR_5448, encoded by SLC4A4. PMID 14722772.
- HCO3- [cytosol] + thyroxine [extracellular] -> HCO3- [extracellular] + thyroxine [cytosol]. HMR_6096, encoded by SLCO4A1.
- thyroxine [cytosol] <-> thyroxine [extracellular]. HMR_6055, encoded by SLCO4A1 or SLC16A2 or SLCO3A1. PMID 12883891, 12856180, 11023036, 1554704, 18021224, 4553030, 793184, 8725559, 8781017, 12739169.
- HCO3- [cytosol] + triiodothyronine [extracellular] -> HCO3- [extracellular] + triiodothyronine [cytosol]. HMR_6098, encoded by SLCO4A1.
- triiodothyronine [cytosol] <-> triiodothyronine [extracellular]. HMR_6056, encoded by SLC16A2. PMID 12883891, 12856180, 11023036, 1554704, 18021224, 4553030, 793184, 8725559, 8781017, 12739169.
- triiodothyronine [cytosol] <-> triiodothyronine [endoplasmic reticulum]. HMR_6797, no gene assigned.
- HCO3- [cytosol] + prostaglandin E2 [extracellular] -> HCO3- [extracellular] + prostaglandin E2 [cytosol]. HMR_6101, encoded by SLCO4A1 or SLCO3A1.
- ATP [cytosol] + H2O [cytosol] + prostaglandin E2 [cytosol] -> ADP [cytosol] + Pi [cytosol] + prostaglandin E2 [extracellular]. HMR_8935, encoded by ABCC4.
- prostaglandin E2 [extracellular] -> prostaglandin E2 [cytosol]. HMR_6246, encoded by SLC22A3 or SLC22A1 or SLCO3A1. PMID 12883891, 12856180, 11023036, 1554704, 18021224, 4553030, 793184, 8725559, 8781017, 12739169.
- ATP [cytosol] + H2O [cytosol] + prostaglandin E2 [cytosol] -> ADP [cytosol] + H+ [cytosol] + Pi [cytosol] + prostaglandin E2 [extracellular]. Prostaglandine E2 Transport (ATP-Dependent), encoded by ABCC4. PMID 11447229, 12637526, 12835412.
- estrone 3-sulfate [extracellular] + HCO3- [cytosol] -> estrone 3-sulfate [cytosol] + HCO3- [extracellular]. HMR_6129, encoded by SLCO4A1 or SLCO3A1.
- 2 chloride [extracellular] + HCO3- [cytosol] -> 2 chloride [cytosol] + HCO3- [extracellular]. HMR_6532, encoded by SLC4A8 or SLC26A6.
- chloride [extracellular] + 2 HCO3- [cytosol] -> chloride [cytosol] + 2 HCO3- [extracellular]. HMR_6534, encoded by SLC26A2.
- estradiol-17beta 3-glucuronide [extracellular] + HCO3- [cytosol] -> estradiol-17beta 3-glucuronide [cytosol] + HCO3- [extracellular]. HMR_7651, encoded by SLCO4A1.
- ATP [cytosol] + estradiol-17beta 3-glucuronide [cytosol] + H2O [cytosol] -> ADP [cytosol] + estradiol-17beta 3-glucuronide [extracellular] + Pi [cytosol]. HMR_7650, encoded by ABCC4.
- estradiol-17beta 3-glucuronide [cytosol] <-> estradiol-17beta 3-glucuronide [endoplasmic reticulum]. HMR_7649, encoded by SLCO4A1.
- ATP [cytosol] + estradiol-17beta 3-glucuronide [cytosol] + H2O [cytosol] -> ADP [cytosol] + estradiol-17beta 3-glucuronide [extracellular] + H+ [cytosol] + Pi [cytosol]. 17-Beta-D-Glucuronide Transport (ATP-Dependent), encoded by ABCC4. PMID 11447229, 12637526, 12835412.
- 2 HCO3- [cytosol] + Na+ [cytosol] -> 2 HCO3- [extracellular] + Na+ [extracellular]. HMR_8076, encoded by SLC4A7 or SLC4A4.
- 3 HCO3- [cytosol] + Na+ [cytosol] -> 3 HCO3- [extracellular] + Na+ [extracellular]. HMR_8077, encoded by SLC4A7 or SLC4A4.
- HCO3- [cytosol] + S-glutathionyl-2-4-dinitrobenzene [cytosol] + Chenodeoxycholate [extracellular] -> HCO3- [extracellular] + S-glutathionyl-2-4-dinitrobenzene [extracellular] + Chenodeoxycholate [cytosol]. Resistance-Nodulation-Cell Division (Rnd) Tcdb:2.A.60.1.14, encoded by SLCO1A2. PMID 11076394, 11076396, 14579113.
- Chenodeoxycholate [cytosol] <-> Chenodeoxycholate [endoplasmic reticulum]. Facilitated Diffusion, no gene assigned. PMID 15975683.
- ATP [cytosol] + H2O [cytosol] + taurocholate [cytosol] -> ADP [cytosol] + H+ [cytosol] + Pi [cytosol] + taurocholate [extracellular]. ABC Bile Acid Transporter, encoded by ABCC3. PMID 9738950, 9806540, 9813153.
- 2 chloride [extracellular] + Na+ [extracellular] + NH4+ [extracellular] -> 2 chloride [cytosol] + Na+ [cytosol] + NH4+ [cytosol]. HMR_6526, encoded by SLC12A2.
- chloride [extracellular] + NH4+ [extracellular] -> chloride [cytosol] + NH4+ [cytosol]. HMR_6527, encoded by SLC12A7 or SLC12A4 or SLC12A6.
- 2 chloride [extracellular] + hydroxide [cytosol] -> 2 chloride [cytosol] + hydroxide [extracellular]. HMR_6533, encoded by SLC26A6.
- 5-formyl-THF [cytosol] + hydroxide [extracellular] <-> 5-formyl-THF [extracellular] + hydroxide [cytosol]. HMR_7682, encoded by SLC19A1. PMID 9602167.
- 5-formyl-THF [extracellular] + H2O [cytosol] <-> 5-formyl-THF [cytosol] + H2O [extracellular]. 5-Formyltetrahydrofolate Transport via Anion Exchange, encoded by SLC19A1. PMID 11375437, 14770311.
- 5-methyl-THF [cytosol] + hydroxide [extracellular] <-> 5-methyl-THF [extracellular] + hydroxide [cytosol]. HMR_7683, encoded by SLC19A1. PMID 9602167.
- 5-methyl-THF [extracellular] + H2O [cytosol] <-> 5-methyl-THF [cytosol] + H2O [extracellular]. 5-Methyltetrahydrofolate Transport via Anion Exchange, encoded by SLC19A1. PMID 11375437, 14770311.
- folate [cytosol] + hydroxide [extracellular] <-> folate [extracellular] + hydroxide [cytosol]. HMR_7684, encoded by SLC19A1. PMID 9602167.
- folate [extracellular] + H2O [cytosol] <-> folate [cytosol] + H2O [extracellular]. Folate Transport via Anion Antiport (EC 3.1.3.11), encoded by SLC19A1. PMID 11375437, 14770311.
- folate [cytosol] -> folate [mitochondria]. HMR_5006, no gene assigned. PMID 14739191, 14977409, 14998787, 16109384, 16171773, 16750224.
- ATP [cytosol] + folate [cytosol] + H2O [cytosol] -> ADP [cytosol] + folate [extracellular] + H+ [cytosol] + Pi [cytosol]. Folate Transport by ABCa11, encoded by ABCB4 or ABCC1 or ABCC5 or ABCG2 or ABCC4.
- folate [extracellular] + H+ [extracellular] -> folate [cytosol] + H+ [cytosol]. Transport of Folate, encoded by SLC46A1. PMID 19762432.
- hydroxide [extracellular] + THF [cytosol] <-> hydroxide [cytosol] + THF [extracellular]. HMR_7685, encoded by SLC19A1. PMID 9602167.
- hydroxide [cytosol] + thiamin-P [extracellular] <-> hydroxide [extracellular] + thiamin-P [cytosol]. HMR_7686, encoded by SLC19A1. PMID 9602167.
- 3 hydroxide [extracellular] + thiamin-PPP [cytosol] -> 3 hydroxide [cytosol] + thiamin-PPP [extracellular]. HMR_7687, encoded by SLC19A1. PMID 9602167.
- 20alpha-hydroxy-4-pregnen-3-one [extracellular] + hydroxide [cytosol] <-> 20alpha-hydroxy-4-pregnen-3-one [cytosol] + hydroxide [extracellular]. Hydroxyprogesterone Transport, Antiport, encoded by SLC19A1. PMID 17687501.
- hydroxide [cytosol] + 5,10-methylene-THF [extracellular] <-> 5,10-methylene-THF [cytosol] + hydroxide [extracellular]. Transport by Rfc into Extracellular Space, encoded by SLC19A1. PMID 12852262.
- 5,10-methylene-THF [cytosol] + ATP [cytosol] + H2O [cytosol] -> ADP [cytosol] + H+ [cytosol] + Pi [cytosol] + 5,10-methylene-THF [extracellular]. Transport by ABCa11 into Extracellular Space, encoded by ABCB4 or ABCC1 or ABCC5 or ABCG2 or ABCC4. PMID 21568705.
- H+ [extracellular] + 5,10-methylene-THF [extracellular] -> 5,10-methylene-THF [cytosol] + H+ [cytosol]. Transport by Pcet into Extracellular Space, encoded by SLC46A1. PMID 24653705, 23609145.
- H2O [cytosol] + thiamin-P [extracellular] <-> H2O [extracellular] + thiamin-P [cytosol]. Thiamine Monophosphate Transport in via Anion Antiport, encoded by SLC19A1. PMID 10542220, 14770311.
- H2O [cytosol] + THF [extracellular] <-> H2O [extracellular] + THF [cytosol]. Tetrahydrofolate Transport via Anion Antiport, encoded by SLC19A1. PMID 11375437, 14770311.
- beta-alanine [extracellular] + chloride [extracellular] + 2 Na+ [extracellular] -> beta-alanine [cytosol] + chloride [cytosol] + 2 Na+ [cytosol]. HMR_9601, encoded by SLC6A6 or SLC6A14.
- beta-alanine [cytosol] <-> beta-alanine [mitochondria]. HMR_4953, no gene assigned. PMID 10721894, 11787643, 12269802, 12504794, 16955229, 17401668, 18599538, 3132542, 487087, 551321, 6418146, 7731061, 8010975, 8382624, 8654117, 8899554, 911815, 917262.
- 2 chloride [extracellular] + H2O [cytosol] -> 2 chloride [cytosol] + H2O [extracellular]. Chloride Transport via Hydroxide Antiport (2:1) (EC 2.7.3.2), encoded by SLC26A6. PMID 12759755.
- chloride [extracellular] + Na+ [extracellular] + taurine [extracellular] -> chloride [cytosol] + Na+ [cytosol] + taurine [cytosol]. Neurotransmitter:Sodium Symporter (Nss) Tcdb:2.A.22.3.3 (EC 2.3.1.86), encoded by SLC6A6. PMID 12719981.
- ATP [cytosol] + H2O [cytosol] + sulfochenodeoxycholate [cytosol] -> ADP [cytosol] + H+ [cytosol] + Pi [cytosol] + sulfochenodeoxycholate [extracellular]. Transport of Bile Acid, Sulfochenodeoxycholate, Active Transport, encoded by ABCC3 or ABCG2 or ABCC4. PMID 19498215.
- ATP [cytosol] + H2O [cytosol] + sulfotaurolithocholate [cytosol] -> ADP [cytosol] + Pi [cytosol] + sulfotaurolithocholate [extracellular]. HMR_6392, encoded by ABCC1. PMID 17404808.
- ATP [cytosol] + H2O [cytosol] + sulfotaurolithocholate [cytosol] -> ADP [cytosol] + H+ [cytosol] + Pi [cytosol] + sulfotaurolithocholate [extracellular]. ATP-Binding Cassette (ABC) Tcdb:3.A.1.208.8, encoded by ABCC1. PMID 17404808.
- ATP [cytosol] + H2O [cytosol] + lithocholate [cytosol] -> ADP [cytosol] + H+ [cytosol] + lithocholate [extracellular] + Pi [cytosol]. Transport of Lithocholate, Active Transport (EC 6.3.2.11), encoded by ABCC3. PMID 19498215.
- lithocholate [endoplasmic reticulum] <-> lithocholate [cytosol]. Transport of Lithocholate, Intracellular, no gene assigned.
- serotonin [cytosol] <-> serotonin [extracellular]. HMR_6243, encoded by SLC22A3 or SLC29A4 or SLC22A1. PMID 12883891.
- H+ [extracellular] + serotonin [extracellular] <-> H+ [cytosol] + serotonin [cytosol]. Serotonin Transport by Ent4, encoded by SLC29A4.
- ATP [cytosol] + H2O [cytosol] + S-glutathionyl-2-4-dinitrobenzene [cytosol] -> ADP [cytosol] + Pi [cytosol] + S-glutathionyl-2-4-dinitrobenzene [extracellular]. HMR_5444, encoded by ABCC5.
- ATP [cytosol] + H2O [cytosol] + S-glutathionyl-ethacrynic acid [cytosol] -> ADP [cytosol] + Pi [cytosol] + S-glutathionyl-ethacrynic acid [extracellular]. HMR_5445, encoded by ABCC5.
- ATP [cytosol] + H2O [cytosol] + urate [cytosol] -> ADP [cytosol] + Pi [cytosol] + urate [extracellular]. HMR_5446, encoded by ABCC4. PMID 16586096.
- aspartate [extracellular] + H+ [extracellular] + K+ [cytosol] + 3 Na+ [extracellular] -> aspartate [cytosol] + H+ [cytosol] + K+ [extracellular] + 3 Na+ [cytosol]. HMR_5447, encoded by SLC1A3 or SLC1A1. PMID 14530974.
- 2 Na+ [extracellular] + taurine [extracellular] -> 2 Na+ [cytosol] + taurine [cytosol]. HMR_5451, encoded by SLC6A6.
- citrate [extracellular] + 3 Na+ [extracellular] -> citrate [cytosol] + 3 Na+ [cytosol]. HMR_5996, encoded by SLC7A6. PMID 12739168, 12915942.
- H+ [extracellular] + thiamin [extracellular] -> H+ [cytosol] + thiamin [cytosol]. HMR_6059, encoded by SLC19A2. PMID 14770311.
- H+ [cytosol] + thiamin [extracellular] <-> H+ [extracellular] + thiamin [cytosol]. Thiamine Transport in via Proton Antiport, encoded by SLC19A2.
- noradrenaline [cytosol] <-> noradrenaline [extracellular]. HMR_6241, encoded by SLC22A3 or SLC29A4 or SLC22A1. PMID 12883891.
- prostaglandin F2alpha [extracellular] -> prostaglandin F2alpha [cytosol]. HMR_6247, encoded by SLC22A3 or SLC22A1. PMID 12883891, 12856180, 11023036, 1554704, 18021224, 4553030, 793184, 8725559, 8781017, 12739169.
- reverse triiodthyronine [cytosol] <-> reverse triiodthyronine [extracellular]. HMR_6257, encoded by SLCO4A1. PMID 12883891, 12856180, 11023036, 1554704, 18021224, 4553030, 793184, 8725559, 8781017, 12739169.
- ascorbate [extracellular] + 2 Na+ [extracellular] -> ascorbate [cytosol] + 2 Na+ [cytosol]. HMR_6275, encoded by SLC23A2. PMID 12845532.
- deoxyguanosine [cytosol] <-> deoxyguanosine [extracellular]. HMR_6366, encoded by SLC29A1 or SLC29A2. PMID 12838422, 12006583, 14747464, 16595656, 17187757, 17279066, 7479738.
- deoxyadenosine [cytosol] <-> deoxyadenosine [extracellular]. HMR_6367, encoded by SLC29A1 or SLC29A2. PMID 12838422, 12006583, 14747464, 16595656, 17187757, 17279066, 7479738.
- deoxycytidine [cytosol] <-> deoxycytidine [extracellular]. HMR_6368, encoded by SLC29A1 or SLC29A2. PMID 12838422, 12006583, 14747464, 16595656, 17187757, 17279066, 7479738.
- deoxyinosine [cytosol] -> deoxyinosine [extracellular]. HMR_6369, encoded by SLC29A1 or SLC29A2. PMID 12838422, 12006583, 14747464, 16595656, 17187757, 17279066, 7479738.
- ATP [cytosol] + H2O [cytosol] + lipoic acid [extracellular] + 2 Na+ [extracellular] -> ADP [cytosol] + lipoic acid [cytosol] + 2 Na+ [cytosol] + Pi [cytosol]. HMR_6406, encoded by SLC5A6. PMID 16415531.
- alpha-tocotrienol [cytosol] <-> alpha-tocotrienol [extracellular]. HMR_6424, no gene assigned.
- gamma-tocotrienol [extracellular] -> gamma-tocotrienol [cytosol]. HMR_6439, no gene assigned.
- gamma-tocotrienol [cytosol] <-> gamma-tocotrienol [endoplasmic reticulum]. HMR_6440, no gene assigned.
- gamma-tocopherol [cytosol] <-> gamma-tocopherol [extracellular]. HMR_6462, no gene assigned.
- alpha-tocopherol [cytosol] <-> alpha-tocopherol [extracellular]. HMR_6474, encoded by NPC1L1 and SCARB1.
- FAD [cytosol] <-> FAD [extracellular]. HMR_6512, encoded by MTREX or PHPT1 or MTMR1 or PLPP1 or TRNT1 or MTMR2 or SGPP1 or MTMR6 or PLPP2 or PLPP3 or SGPP2. PMID 14977409, 17466261.
- hydrogen-cyanide [cytosol] <-> hydrogen-cyanide [extracellular]. HMR_6516, no gene assigned.
- benzo[a]pyrene [extracellular] -> benzo[a]pyrene [cytosol]. HMR_7109, no gene assigned.
- naphthalene [extracellular] -> naphthalene [cytosol]. HMR_7111, no gene assigned.
- trichloroethene [extracellular] -> trichloroethene [cytosol]. HMR_7115, no gene assigned.
- bromobenzene [extracellular] -> bromobenzene [cytosol]. HMR_7117, no gene assigned.
- 7,12-dimethylbenz[a]anthracene [extracellular] -> 7,12-dimethylbenz[a]anthracene [cytosol]. HMR_7119, no gene assigned.
- 4-(n-nitrosomethylamino)-1-(3-pyridyl)-1-butanone [extracellular] -> 4-(n-nitrosomethylamino)-1-(3-pyridyl)-1-butanone [cytosol]. HMR_7121, no gene assigned.
- 1-nitronaphthalene [extracellular] -> 1-nitronaphthalene [cytosol]. HMR_7123, no gene assigned.
- 1,1-dichloroethylene [extracellular] -> 1,1-dichloroethylene [cytosol]. HMR_7125, no gene assigned.
- 1,2-dibromoethane [extracellular] -> 1,2-dibromoethane [cytosol]. HMR_7127, no gene assigned.
- chondroitin sulfate A (GalNAc4S-GlcA) proteoglycan [Golgi apparatus] -> chondroitin sulfate A (GalNAc4S-GlcA) proteoglycan [extracellular]. HMR_7499, encoded by SLC29A2.
- chondroitin sulfate A (GalNAc4S-GlcA) proteoglycan [extracellular] -> chondroitin sulfate A (GalNAc4S-GlcA) proteoglycan [lysosome]. HMR_7500, no gene assigned.
- UDP-glucuronate [cytosol] + UDP-N-acetylglucosamine [cytosol] -> hyaluronan biosynthesis, precursor 1 [extracellular] + 2 UDP [cytosol]. HMR_7568 (EC 2.4.1.212), encoded by HAS3.
- hyaluronan biosynthesis, precursor 1 [extracellular] + UDP-glucuronate [cytosol] + UDP-N-acetylglucosamine [cytosol] -> hyaluronate [extracellular] + 2 UDP [cytosol]. HMR_7569 (EC 2.4.1.212), encoded by HAS3.
- hyaluronate [extracellular] -> hyaluronate [lysosome]. HMR_7570, no gene assigned.
- 2 ATP [cytosol] + 2 H2O [cytosol] + 3 histamine [cytosol] -> 2 ADP [cytosol] + 3 histamine [extracellular] + 2 Pi [cytosol]. HMR_7633, encoded by SLC18A2.
- 3 5-hydroxy-L-tryptophan [cytosol] + 2 ATP [cytosol] + 2 H2O [cytosol] -> 3 5-hydroxy-L-tryptophan [extracellular] + 2 ADP [cytosol] + 2 Pi [cytosol]. HMR_7634, encoded by SLC18A2.
- 3 adrenaline [cytosol] + 2 ATP [cytosol] + 2 H2O [cytosol] -> 2 ADP [cytosol] + 3 adrenaline [extracellular] + 2 Pi [cytosol]. HMR_7635, encoded by SLC18A2.
- adrenaline [cytosol] <-> adrenaline [extracellular]. HMR_9192, encoded by SLC29A4 or SLC22A1.
- 2 ATP [cytosol] + 2 H2O [cytosol] + 3 noradrenaline [cytosol] -> 2 ADP [cytosol] + 3 noradrenaline [extracellular] + 2 Pi [cytosol]. HMR_7637, encoded by SLC18A2.
- D-alanine [extracellular] + H+ [extracellular] -> D-alanine [cytosol] + H+ [cytosol]. HMR_7645, encoded by SLC36A1.
- D-alanine [cytosol] -> D-alanine [peroxisome]. HMR_7646, encoded by SLC36A1.
- biotin [extracellular] + H+ [extracellular] -> biotin [cytosol] + H+ [cytosol]. HMR_7666, encoded by SLC16A1.
- ATP [cytosol] + biotin [extracellular] + H2O [cytosol] + 2 Na+ [extracellular] -> ADP [cytosol] + biotin [cytosol] + 2 Na+ [cytosol] + Pi [cytosol]. HMR_7667, encoded by SLC5A6.
- PNP [cytosol] <-> PNP [extracellular]. HMR_7690, no gene assigned.
- ATP [cytosol] + cAMP [cytosol] + H2O [cytosol] -> ADP [cytosol] + cAMP [extracellular] + Pi [cytosol]. HMR_7691, encoded by ABCC5 or ABCC4.
- ATP [cytosol] + cGMP [cytosol] + H2O [cytosol] -> ADP [cytosol] + cGMP [extracellular] + Pi [cytosol]. HMR_7692, encoded by ABCC5 or ABCC4.
- heme [cytosol] <-> heme [extracellular]. HMR_7735, encoded by SLC46A1. PMID 17129779.
- ethanolamine [cytosol] <-> ethanolamine [extracellular]. HMR_7896, no gene assigned.
- ITP [cytosol] <-> ITP [extracellular]. HMR 7898, no gene assigned.
- dITP [cytosol] <-> dITP [extracellular]. HMR 7900, no gene assigned.
- Na+ [extracellular] + selenate [extracellular] -> Na+ [cytosol] + selenate [cytosol]. HMR_7904, encoded by SLC13A1.
- ATP [cytosol] + estrone-glucuronide [cytosol] + H2O [cytosol] -> ADP [cytosol] + estrone-glucuronide [extracellular] + Pi [cytosol]. HMR_7964, encoded by ABCC3.
- androsterone-glucuronide [cytosol] + ATP [cytosol] + H2O [cytosol] -> ADP [cytosol] + androsterone-glucuronide [extracellular] + Pi [cytosol]. HMR_7967, encoded by ABCC1.
- ATP [cytosol] + etiocholan-3alpha-ol-17-one 3-glucuronide [cytosol] + H2O [cytosol] -> ADP [cytosol] + etiocholan-3alpha-ol-17-one 3-glucuronide [extracellular] + Pi [cytosol]. HMR_7982, encoded by ABCC1.
- 16-glucuronide-estriol [cytosol] + ATP [cytosol] + H2O [cytosol] -> 16-glucuronide-estriol [extracellular] + ADP [cytosol] + Pi [cytosol]. HMR_7986, encoded by ABCC1.
- 5alpha-dihydrotestosterone-glucuronide [cytosol] + ATP [cytosol] + H2O [cytosol] -> 5alpha-dihydrotestosterone-glucuronide [extracellular] + ADP [cytosol] + Pi [cytosol]. HMR_7990, encoded by ABCC1.
- vitamin D2 [cytosol] <-> vitamin D2 [extracellular]. HMR_7994, no gene assigned.
- 3,4-dihydroxyphenylethyleneglycol [cytosol] <-> 3,4-dihydroxyphenylethyleneglycol [extracellular]. HMR_8080, no gene assigned.
- acetyl-CoA [cytosol] <-> acetyl-CoA [Golgi apparatus]. HMR_8225, encoded by SLC33A1.
- L-arabinose [cytosol] <-> L-arabinose [extracellular]. HMR_8340, no gene assigned.
- 4-aminobutyrate [extracellular] + H+ [extracellular] -> 4-aminobutyrate [cytosol] + H+ [cytosol]. HMR_8354, encoded by SLC36A1.
- 4-aminobutyrate [cytosol] <-> 4-aminobutyrate [mitochondria]. HMR_4692, no gene assigned.
- chitin-component [cytosol] <-> chitin-component [extracellular]. HMR 8374, no gene assigned.
- maltodecaose [cytosol] <-> maltodecaose [extracellular]. HMR 8567, no gene assigned.
- maltose [cytosol] <-> maltose [extracellular]. HMR_8586, encoded by SLC2A3.
- aquacob(III)alamin [extracellular] -> aquacob(III)alamin [cytosol]. HMR_8612, no gene assigned.
- ATP [cytosol] + bilirubin-monoglucuronoside [cytosol] + H2O [cytosol] -> ADP [cytosol] + bilirubin-monoglucuronoside [extracellular] + Pi [cytosol]. HMR_8633, encoded by ABCC1.
- cytosine [cytosol] <-> cytosine [extracellular]. HMR_8636, encoded by SLC29A2.
- dehydroascorbic acid [cytosol] <-> dehydroascorbic acid [extracellular]. HMR_8846, encoded by SLC2A3 or SLC2A1.
- ATP [cytosol] + H2O [cytosol] + testosterone glucuronide [cytosol] -> ADP [cytosol] + Pi [cytosol] + testosterone glucuronide [extracellular]. HMR_8850, encoded by ABCC1.
- 16-hydroxyhexadecanoic acid [cytosol] <-> 16-hydroxyhexadecanoic acid [extracellular]. HMR_8865, no gene assigned.
- D-xylose [cytosol] <-> D-xylose [extracellular]. HMR_8867, encoded by SLC2A3.
- aflatoxin B1-exo-8,9-epoxide [cytosol] <-> aflatoxin B1-exo-8,9-epoxide [extracellular]. HMR_8869, no gene assigned.
- Na+ [extracellular] + NH3 [cytosol] -> Na+ [cytosol] + NH3 [extracellular]. HMR_8925, encoded by SLC9A1.
- ATP [cytosol] + H2O [cytosol] + 2 Na+ [extracellular] + pantothenate [extracellular] -> ADP [cytosol] + 2 Na+ [cytosol] + pantothenate [cytosol] + Pi [cytosol]. HMR_8930, encoded by SLC5A6.
- progesterone [cytosol] <-> progesterone [extracellular]. HMR_8931, no gene assigned.
- XTP [cytosol] <-> XTP [extracellular]. HMR_9173, no gene assigned.
- etiocholanolone [cytosol] <-> etiocholanolone [extracellular]. HMR 9178, no gene assigned.
- ADP-glucose [cytosol] <-> ADP-glucose [extracellular]. HMR_9183, no gene assigned.
- ADP-mannose [cytosol] <-> ADP-mannose [extracellular]. HMR 9184, no gene assigned.
- D-ribulose [cytosol] <-> D-ribulose [extracellular]. HMR 9185, no gene assigned.
- hyodeoxycholate [cytosol] <-> hyodeoxycholate [extracellular]. HMR 9188, no gene assigned.
- 2 Na+ [extracellular] + pantothenate [extracellular] -> 2 Na+ [cytosol] + pantothenate [cytosol]. HMR_9607, encoded by SLC5A6.
- lipoic acid [extracellular] + 2 Na+ [extracellular] -> lipoic acid [cytosol] + 2 Na+ [cytosol]. HMR 9608, encoded by SLC5A6.
- biotin [extracellular] + 2 Na+ [extracellular] -> biotin [cytosol] + 2 Na+ [cytosol]. HMR 9609, encoded by SLC5A6.
- 1-methylnicotinamide [cytosol] <-> 1-methylnicotinamide [extracellular]. HMR_9618, encoded by SLC22A1.
- coproporphyrin III [cytosol] <-> coproporphyrin III [extracellular]. HMR_9650, no gene assigned.
- D-glucitol [cytosol] <-> D-glucitol [extracellular]. HMR_4312, encoded by ARCN1 or COPE or COPA or COPB1 or COPG2 or COPG1 or COPB2.
- glycerol [cytosol] <-> glycerol [mitochondria]. HMR_0446, no gene assigned. PMID 9124577.
- acyl-CoA-CL pool [cytosol] -> acyl-CoA-CL pool [mitochondria]. HMR_0578, no gene assigned. PMID 1550861.
- 5(S)-HPETE [cytosol] <-> 5(S)-HPETE [mitochondria]. HMR 0962, no gene assigned.
- 5-oxo-(6E)-12-epi-LTB4 [cytosol] <-> 5-oxo-(6E)-12-epi-LTB4 [mitochondria]. HMR_1187, no gene assigned.
- 20-COOH-10,11-dihydro-LTB4 [cytosol] <-> 20-COOH-10,11-dihydro-LTB4 [mitochondria]. HMR 1243, no gene assigned.
- cholesterol-STAR [cytosol] <-> cholesterol-STAR [mitochondria]. HMR_1925, no gene assigned.
- pregnenolone [cytosol] <-> pregnenolone [mitochondria]. HMR_1936, no gene assigned.
- vitamin D3 [cytosol] + H+ [inner mitochondria] -> H+ [mitochondria] + vitamin D3 [mitochondria]. HMR_2116, encoded by FOSL1.
- 2-methyl-3-oxopropanoate [cytosol] <-> 2-methyl-3-oxopropanoate [mitochondria]. HMR_3762, no gene assigned.
- L-glutamate 5-semialdehyde [cytosol] <-> L-glutamate 5-semialdehyde [mitochondria]. HMR_3818, no gene assigned.
- nicotinamide D-ribonucleotide [cytosol] <-> nicotinamide D-ribonucleotide [mitochondria]. HMR 4266, no gene assigned.
- pantetheine [cytosol] <-> pantetheine [mitochondria]. HMR_4720, no gene assigned.
- N-pantothenoylcysteine [cytosol] <-> N-pantothenoylcysteine [mitochondria]. HMR_4729, no gene assigned.
- 5-aminolevulinate [cytosol] <-> 5-aminolevulinate [mitochondria]. HMR_4743, no gene assigned.
- protoporphyrinogen IX [cytosol] -> protoporphyrinogen IX [mitochondria]. HMR_4754, encoded by ABCB6.
- protoporphyrin [cytosol] <-> protoporphyrin [mitochondria]. HMR 4756, encoded by ABCB6.
- heme [cytosol] <-> heme [mitochondria]. HMR_4760, encoded by ABCB6. PMID 17785948.
- GDP [cytosol] + GTP [mitochondria] <-> GDP [mitochondria] + GTP [cytosol]. HMR_4843, encoded by ALDH1A3. PMID 11078702.
- CoA [cytosol] <-> CoA [mitochondria]. HMR_4914, encoded by SLC25A16. PMID 14598172.
- thymine [cytosol] -> thymine [mitochondria]. HMR_4979, no gene assigned. PMID 12838422, 168203, 3728675, 8438778, 12006583, 14747464, 16595656, 17187757, 17279066, 6778226, 7479738, 7419607, 1260500.
- deoxyguanosine [cytosol] -> deoxyguanosine [mitochondria]. HMR_4997, encoded by SLC29A1 or SLC29A2. PMID 12006583, 16595656, 17187757, 3566277.
- NH4+ [cytosol] <-> NH4+ [mitochondria]. HMR_5022, encoded by RHAG.
- thymidine [cytosol] <-> thymidine [mitochondria]. HMR_5033, encoded by SLC29A1. PMID 12838422, 12006583, 14747464, 16595656, 17187757, 17279066, 7479738.
- guanosine [mitochondria] -> guanosine [cytosol]. HMR_5036, encoded by SLC29A1. PMID 12838422, 12006583, 14747464, 16595656, 17187757, 17279066, 7479738.
- guanosine [cytosol] <-> guanosine [extracellular]. HMR_5037, encoded by SLC29A1 or SLC29A2. PMID 12838422, 12006583, 14747464, 16595656, 17187757, 17279066, 7479738.
- guanosine [cytosol] <-> guanosine [lysosome]. HMR_7729, encoded by SLC29A3.
- Pi [cytosol] + H+ [inner mitochondria] -> H+ [mitochondria] + Pi [mitochondria]. HMR_5043, encoded by SLC25A3. PMID 14598172, 18406340, 2670944, 8132483.
- mitoApo-[ACP] [cytosol] -> mitoApo-[ACP] [mitochondria]. HMR_5222, no gene assigned.
- STAR [mitochondria] -> STAR [cytosol]. HMR_5225, no gene assigned.
- apocytochrome-C [cytosol] <-> apocytochrome-C [mitochondria]. HMR_5227, no gene assigned.
- ADP [cytosol] + ATP [mitochondria] <-> ADP [mitochondria] + ATP [cytosol]. HMR_6328, encoded by SLC25A5 or SLC25A4 or ENSG00000169100. PMID 1459, 18406340, 8132483, 14598172.
- ATP [mitochondria] + dATP [cytosol] -> ATP [cytosol] + dATP [mitochondria]. HMR_6338, encoded by SLC25A19. PMID 14598172.
- ATP [mitochondria] + dGTP [cytosol] -> ATP [cytosol] + dGTP [mitochondria]. HMR_6339, encoded by SLC25A19. PMID 14598172.
- ATP [mitochondria] + dUTP [cytosol] -> ATP [cytosol] + dUTP [mitochondria]. HMR_6340, encoded by SLC25A19. PMID 14598172.
- ADP [mitochondria] + dATP [cytosol] -> ADP [cytosol] + dATP [mitochondria]. HMR_6341, encoded by SLC25A19. PMID 14598172.
- ADP [mitochondria] + dGTP [cytosol] -> ADP [cytosol] + dGTP [mitochondria]. HMR_6342, encoded by SLC25A19. PMID 14598172.
- ADP [mitochondria] + dUTP [cytosol] -> ADP [cytosol] + dUTP [mitochondria]. HMR_6343, encoded by SLC25A19. PMID 14598172.
- Pi [mitochondria] + sn-glycerol-3-phosphate [cytosol] -> Pi [cytosol] + sn-glycerol-3-phosphate [mitochondria]. HMR_6389, encoded by SLC37A1. PMID 12811562.
- 13-carboxy-alpha-tocotrienol [cytosol] -> 13-carboxy-alpha-tocotrienol [mitochondria]. HMR_6431, no gene assigned.
- 3-carboxy-alpha-chromanol [cytosol] <-> 3-carboxy-alpha-chromanol [mitochondria]. HMR_6438, no gene assigned.
- 13-carboxy-gamma-tocotrienol [cytosol] -> 13-carboxy-gamma-tocotrienol [mitochondria]. HMR_6446, no gene assigned.
- gamma-carboxyethyl-hydroxychroman [mitochondria] -> gamma-carboxyethyl-hydroxychroman [cytosol]. HMR_6454, no gene assigned.
- 13-carboxy-gamma-tocopherol [cytosol] -> 13-carboxy-gamma-tocopherol [mitochondria]. HMR_6469, no gene assigned.
- 13-carboxy-alpha-tocopherol [cytosol] -> 13-carboxy-alpha-tocopherol [mitochondria]. HMR_6481, no gene assigned.
- all-trans-decaprenyl-diphosphate [cytosol] <-> all-trans-decaprenyl-diphosphate [mitochondria]. HMR_6902, no gene assigned.
- H+ [inner mitochondria] -> H+ [mitochondria]. HMR_7638, encoded by SLC25A14 or UCP2.
- uridine [cytosol] <-> uridine [mitochondria]. HMR_7719, encoded by SLC29A1.
- succinyl-CoA [cytosol] + H+ [inner mitochondria] -> H+ [mitochondria] + succinyl-CoA [mitochondria]. HMR 7757, encoded by DBI.
- choloyl-CoA [cytosol] + H+ [inner mitochondria] -> choloyl-CoA [mitochondria] + H+ [mitochondria]. HMR 7758, encoded by DBI.
- SAH [cytosol] + SAM [mitochondria] <-> SAH [mitochondria] + SAM [cytosol]. HMR_7769, encoded by SLC25A26. PMID 14674884.
- ATP [mitochondria] + dTTP [cytosol] -> ATP [cytosol] + dTTP [mitochondria]. HMR_7833, encoded by SLC25A19.
- ADP [mitochondria] + dTTP [cytosol] -> ADP [cytosol] + dTTP [mitochondria]. HMR_7834, encoded by SLC25A19.
- ADP [mitochondria] + dCTP [cytosol] -> ADP [cytosol] + dCTP [mitochondria]. HMR_7845, encoded by SLC25A19.
- ATP [mitochondria] + dCTP [cytosol] -> ATP [cytosol] + dCTP [mitochondria]. HMR_7846, encoded by SLC25A19.
- vitamin D2 [cytosol] <-> vitamin D2 [mitochondria]. HMR_7995, no gene assigned.
- L-3-amino-isobutanoate [mitochondria] -> L-3-amino-isobutanoate [cytosol]. HMR_8089, encoded by ABAT.
- acetaldehyde [cytosol] <-> acetaldehyde [mitochondria]. HMR_8356, no gene assigned.
- O2- [cytosol] <-> O2- [mitochondria]. HMR_8411, no gene assigned.
- dimethylglycine [cytosol] <-> dimethylglycine [mitochondria]. HMR_8438, no gene assigned.
- deoxycytidine [cytosol] <-> deoxycytidine [mitochondria]. HMR_8475, encoded by SLC29A1 or SLC29A2. PMID 12838422, 12006583, 14747464, 16595656, 17187757, 17279066, 7479738.
- lactaldehyde [cytosol] <-> lactaldehyde [mitochondria]. HMR 8505, no gene assigned.
- (R)-S-lactoylglutathione [cytosol] <-> (R)-S-lactoylglutathione [mitochondria]. HMR 8510, no gene assigned.
- indole-3-acetaldehyde [cytosol] <-> indole-3-acetaldehyde [mitochondria]. HMR_8562, no gene assigned.
- cob(II)alamin [cytosol] -> cob(II)alamin [mitochondria]. HMR_8614, encoded by ENSG00000151611.
- hydroxypyruvate [cytosol] <-> hydroxypyruvate [mitochondria]. HMR 8776, no gene assigned.
- imidazole-4-acetaldehyde [cytosol] <-> imidazole-4-acetaldehyde [mitochondria]. HMR_8785, no gene assigned.
- leukotriene B4 [cytosol] <-> leukotriene B4 [peroxisome]. HMR 1104, no gene assigned.
- 5-oxo-(6E)-12-epi-LTB4 [cytosol] <-> 5-oxo-(6E)-12-epi-LTB4 [peroxisome]. HMR_1188, no gene assigned.
- 20-COOH-10,11-dihydro-LTB4 [cytosol] <-> 20-COOH-10,11-dihydro-LTB4 [peroxisome]. HMR 1242, no gene assigned.
- leukotriene E4 [cytosol] -> leukotriene E4 [peroxisome]. HMR_1286, no gene assigned.
- (R)-mevalonate [cytosol] <-> (R)-mevalonate [peroxisome]. HMR_1443, encoded by SLC16A1. PMID 17180682.
- (6Z,9Z,12Z,15Z,18Z)-tetracosapentaenoyl-CoA [cytosol] <-> (6Z,9Z,12Z,15Z,18Z)-tetracosapentaenoyl-CoA [peroxisome]. HMR_2407, encoded by ABCD1.
- (6Z,9Z,12Z,15Z,18Z,21Z)-tetracosahexaenoyl-CoA [cytosol] <-> (6Z,9Z,12Z,15Z,18Z,21Z)-tetracosahexaenoyl-CoA [peroxisome]. HMR_2509, encoded by ABCD1.
- ATP [cytosol] + H2O [cytosol] + propanoyl-CoA [cytosol] -> ADP [cytosol] + Pi [cytosol] + propanoyl-CoA [peroxisome]. HMR_3008, encoded by IDH3G or ABCD1 or SLC6A8 or SSR4 or BCAP31 or PLXNB3 or L1CAM. PMID 18619829.
- (13Z)-eicosenoyl-CoA [cytosol] + ATP [cytosol] + H2O [cytosol] -> (13Z)-eicosenoyl-CoA [peroxisome] + ADP [cytosol] + Pi [cytosol]. HMR_3017, encoded by IDH3G or ABCD1 or SLC6A8 or SSR4 or BCAP31 or PLXNB3 or L1CAM. PMID 18619829.
- tricosanoyl-CoA [cytosol] <-> tricosanoyl-CoA [peroxisome]. HMR 3018, encoded by ABCD1.
- (15Z)-tetracosenoyl-CoA [cytosol] -> (15Z)-tetracosenoyl-CoA [peroxisome]. HMR_3020, encoded by ABCD1.
- 12,15,18,21-tetracosatetraenoyl-CoA [cytosol] <-> 12,15,18,21-tetracosatetraenoyl-CoA [peroxisome]. HMR 3021, encoded by ABCD1.
- hexacosanoyl-CoA [cytosol] <-> hexacosanoyl-CoA [peroxisome]. HMR_3022, encoded by ABCD1. PMID 18757502.
- hexacosenoyl-CoA [cytosol] -> hexacosenoyl-CoA [peroxisome]. HMR 3023, encoded by ABCD1.
- (9Z,12Z,15Z,18Z,21Z)-tetracosapentaenoyl-CoA [cytosol] <-> (9Z,12Z,15Z,18Z,21Z)-tetracosapentaenoyl-CoA [peroxisome]. HMR_3024, encoded by ABCD1.
- (9Z,12Z,15Z,18Z)-tetracosatetraenoyl-CoA [cytosol] <-> (9Z,12Z,15Z,18Z)-tetracosatetraenoyl-CoA [peroxisome]. HMR_3025, encoded by ABCD1.
- AMP [peroxisome] + ATP [cytosol] -> AMP [cytosol] + ATP [peroxisome]. HMR_3473, encoded by SLC25A17. PMID 16756494, 9874197, 12445829, 14598172, 18406340, 9759482.
- DHAP [cytosol] <-> DHAP [peroxisome]. HMR_4393, no gene assigned. PMID 17045662.
- ADP [cytosol] + ATP [peroxisome] <-> ADP [peroxisome] + ATP [cytosol]. HMR_4908, encoded by NME1-NME2 or NME3 or NME4 or NME5 or NME7 or AK9 or NME6 or NME1 or NME2. PMID 1459, 18406340, 8132483, 14598172.
- spermine [cytosol] <-> spermine [peroxisome]. HMR_6928, no gene assigned.
- acylglycerone-phosphate [cytosol] <-> acylglycerone-phosphate [peroxisome]. HMR_7590, no gene assigned.
- alkyl-glycerone-3-phosphate [cytosol] <-> alkyl-glycerone-3-phosphate [peroxisome]. HMR_7596, no gene assigned.
- O2- [cytosol] <-> O2- [peroxisome]. HMR_8414, no gene assigned.
- ethanol [cytosol] <-> ethanol [peroxisome]. HMR_8756, no gene assigned.
- deamido-NAD [cytosol] <-> deamido-NAD [nucleus]. HMR_4274, no gene assigned.
- NH3 [cytosol] <-> NH3 [nucleus]. HMR_4277, no gene assigned.
- CMP-N-acetylneuraminate [cytosol] <-> CMP-N-acetylneuraminate [nucleus]. HMR_4535, encoded by SLC35A1.
- thioredoxin [cytosol] <-> thioredoxin [nucleus]. HMR 6617, no gene assigned.
- 5-pp-inspP5 [cytosol] <-> 5-pp-inspP5 [nucleus]. HMR_7653, no gene assigned.
- biocytin [cytosol] <-> biocytin [nucleus]. HMR_7664, no gene assigned.
- SAM [cytosol] <-> SAM [nucleus]. HMR_7765, no gene assigned.
- SAH [cytosol] <-> SAH [nucleus]. HMR_7767, no gene assigned.
- GTP [cytosol] <-> GTP [nucleus]. HMR_7792, no gene assigned.
- UTP [cytosol] <-> UTP [nucleus]. HMR_7796, encoded by (NUP160 and NUP133 and NUP37 and NUP98 and NUP107 and NUP43 and NUP85) or NUP50 or NUP188 or NUP93 or NUP88 or NUP155 or NUP153 or NUP214 or NUP210 or NUP42 or NUP54 or NUP58 or RANBP2 or NUP205 or NUP35 or NUP62CL or NUP62 or LENG9.
- [protein]-L-lysine [cytosol] <-> [protein]-L-lysine [nucleus]. HMR_8024, no gene assigned.
- [protein]-N6,N6,N6-trimethyl-L-lysine [nucleus] -> [protein]-N6,N6,N6-trimethyl-L-lysine [endoplasmic reticulum]. HMR_8028, no gene assigned.
- cGMP [cytosol] <-> cGMP [nucleus]. HMR_8082, no gene assigned.
- O2- [cytosol] <-> O2- [nucleus]. HMR_8412, no gene assigned.
- deoxycytidine [cytosol] <-> deoxycytidine [nucleus]. HMR 8476, encoded by SLC29A1 or SLC29A2. PMID 12838422, 12006583, 14747464, 16595656, 17187757, 17279066, 7479738.
- DNA [cytosol] <-> DNA [nucleus]. HMR_8639, no gene assigned.
- nicotinamide D-ribonucleotide [cytosol] <-> nicotinamide D-ribonucleotide [nucleus]. HMR_8789, no gene assigned.